Degradation of aromatic compounds - Salmonella enterica subsp. enterica serovar Typhimurium 798
KEGG pathway sef01220
Organism: Salmonella enterica subsp. enterica serovar Typhimurium 798 (Prokaryotes > Bacteria > Enterobacteria > Salmonella)
Genes are placed on KEGG's reference pathway by orthology. The organism may not use every step.
Class: Pathway map

## Homoprotocatechuate degradation, homoprotocatechuate => 2-oxohept-3-enedioate (module M00533, complete in this genome)
1. 3,4-Dihydroxyphenylacetate => 2-Hydroxy-5-carboxymethylmuconate semialdehyde. 3,4-Dihydroxyphenylacetate + Oxygen <=> 2-Hydroxy-5-carboxymethylmuconate semialdehyde (R03303, EC 1.13.11.15). Catalysed by 3,4-dihydroxyphenylacetate 2,3-dioxygenase: hpcB (UMN798_1145).
2. 2-Hydroxy-5-carboxymethylmuconate semialdehyde => 5-Carboxymethyl-2-hydroxymuconate. 2-Hydroxy-5-carboxymethylmuconate semialdehyde + NAD+ + H2O <=> 5-Carboxymethyl-2-hydroxymuconate + NADH + H+ (R04418, EC 1.2.1.60). Catalysed by 5-carboxymethyl-2-hydroxymuconic-semialdehyde dehydrogenase: hpcC (UMN798_1144).
3. 5-Carboxymethyl-2-hydroxymuconate <=> 5-Carboxy-2-oxohept-3-enedioate (R04379, EC 5.3.3.10). Catalysed by 5-carboxymethyl-2-hydroxymuconate isomerase: hpcD (UMN798_1146).
4. 5-Carboxy-2-oxohept-3-enedioate => 2-Hydroxyhepta-2,4-dienedioate. 5-Carboxy-2-oxohept-3-enedioate <=> 2-Hydroxyhepta-2,4-dienedioate + CO2 (R04380, EC 4.1.1.68). Catalysed by 5-oxopent-3-ene-1,2,5-tricarboxylate decarboxylase / 2-hydroxyhepta-2,4-diene-1,7-dioate isomerase: hpaG (UMN798_1143).
5. 2-Hydroxyhepta-2,4-dienedioate => 2-Oxohept-3-enedioate. 2-Oxohept-3-enedioate <=> 2-Hydroxyhepta-2,4-dienedioate (R04134, EC 5.3.3.-). Catalysed by 5-oxopent-3-ene-1,2,5-tricarboxylate decarboxylase / 2-hydroxyhepta-2,4-diene-1,7-dioate isomerase: hpaG.

## Further reactions
- Acetaldehyde => Acetyl-CoA. Acetaldehyde + CoA + NAD+ <=> Acetyl-CoA + NADH + H+ (R00228, EC 1.2.1.10). Catalysed by acetaldehyde dehydrogenase / alcohol dehydrogenase: adh (UMN798_1841).
- Phenol => 4-Hydroxybenzoate. 4-Hydroxybenzoate <=> Phenol + CO2 (R01238, EC 4.1.1.61). Catalysed by vanillate/4-hydroxybenzoate decarboxylase subunit C: UMN798_3170; flavin prenyltransferase: ubiX (UMN798_2543), UMN798_3169; vanillate/4-hydroxybenzoate decarboxylase subunit D: UMN798_3171.
- 4-Hydroxyphenylacetate => 3,4-Dihydroxyphenylacetate. 4-Hydroxyphenylacetate + Oxygen + NADH + H+ <=> 3,4-Dihydroxyphenylacetate + NAD+ + H2O (R02698, EC 1.14.14.9). Catalysed by 4-hydroxyphenylacetate 3-monooxygenase: hpaB (UMN798_1140); flavin reductase (NADH): hpaC (UMN798_1139).
- 1-Hydroxymethylnaphthalene => 1-Naphthaldehyde. 1-Hydroxymethylnaphthalene + NAD+ <=> 1-Naphthaldehyde + NADH + H+ (R06917, EC 1.1.1.1). Catalysed by alcohol dehydrogenase: UMN798_4385; S-(hydroxymethyl)glutathione dehydrogenase / alcohol dehydrogenase: adhC (UMN798_1704); acetaldehyde dehydrogenase / alcohol dehydrogenase: adh; alcohol dehydrogenase, propanol-preferring: adhP (UMN798_1641).
- (2-Naphthyl)methanol => 2-Naphthaldehyde. (2-Naphthyl)methanol + NAD+ <=> 2-Naphthaldehyde + NADH + H+ (R06927, EC 1.1.1.1). Catalysed by alcohol dehydrogenase: UMN798_4385; S-(hydroxymethyl)glutathione dehydrogenase / alcohol dehydrogenase: adhC; acetaldehyde dehydrogenase / alcohol dehydrogenase: adh; alcohol dehydrogenase, propanol-preferring: adhP.

## Modules complete in this genome
- Homoprotocatechuate degradation, homoprotocatechuate => 2-oxohept-3-enedioate (M00533)
